Starch and sucrose metabolism in Escherichia coli MS 78 1
Subsystem of AGORA2 Escherichia coli MS 78 1, a genome-scale metabolic model of Escherichia coli MS 78 1, version 2.01. It holds 28 reactions and 37 genes.

- cellobiose + H2O => 2 D-glucose in the cytosol. 1,4-beta-D-Glucan glucohydrolase (EC 3.2.1.21), encoded by WP_000871517.1. MetaNetX MNXR6106.
- H2O + alpha-Methyl-D-glucoside <=> D-glucose + methanol in the cytosol. beta-glucosidase (methyl-alpha-D-glucoside) (EC 3.2.1.21), encoded by WP_000871517.1. MetaNetX MNXR94312.
- H2O + beta-Methylglucoside <=> D-glucose + methanol in the cytosol. beta-glucosidase (EC 3.2.1.21), encoded by WP_000871517.1. MetaNetX MNXR94313.
- Maltose + phosphate <=> beta D-Glucose 1-phosphate + D-glucose in the cytosol. Maltose phosphorylase (EC 2.4.1.8), encoded by HMPREF9535_RS13960 and HMPREF9535_RS13960. MetaNetX MNXR93724.
- phosphate + Trehalose <=> beta D-Glucose 1-phosphate + D-glucose in the cytosol. alpha,alpha-Trehalose:orthophosphate beta-D-glucosyltransferase (EC 2.4.1.64), encoded by HMPREF9535_RS13960 and HMPREF9535_RS13960. MetaNetX MNXR93767.
- 2 Sucrose <=> 1F-beta-D-Fructosylsucrose + D-glucose in the cytosol. Sucrose:sucrose 1F-beta-D-fructosyltransferase, encoded by HMPREF9535_RS15115 or WP_001297200.1.
- ATP + cellobiose => 6-Phospho-beta-D-glucosyl-(1,4)-D-glucose + ADP + H+ in the cytosol. beta-glucoside kinase, cellobiose kinase, encoded by WP_001116550.1 or HMPREF9535_RS08035. MetaNetX MNXR26477.
- cellobiose <=> D-Glucosyl-D-mannose in the cytosol. Cellobiose 2-epimerase, encoded by WP_000591741.1.
- ADP alpha-D-glucoside(2-) => ADP + Glycogen + H+ in the cytosol. glycogen synthase (ADPGlc) (EC 2.4.1.21), encoded by HMPREF9535_RS04065. MetaNetX MNXR80378.
- Glycogen + phosphate => D-Glucose 1-phosphate in the cytosol. glycogen phosphorylase, encoded by (HMPREF9535_RS04135 or WP_000081909.1) or (WP_000993449.1 or HMPREF9535_RS04070). MetaNetX MNXR93939.
- 3-Phospho-D-glyceroyl phosphate + D-Glucose 1-phosphate => 3-Phospho-D-glycerate + Alpha-D-Glucose 1,6-bisphosphate in the cytosol. 3 phospho D glyceroyl phosphate alpha D glucose 1 phosphate 6 phosphotransferase, encoded by HMPREF9535_RS08885.
- 2 D-Glucose 1-phosphate + H+ => Alpha-D-Glucose 1,6-bisphosphate + D-glucose in the cytosol. D Glucose 1 phosphate D glucose 1 phosphate 6 phosphotransferase irreversible, encoded by WP_001296796.1.
- maltopentaose + phosphate <=> D-Glucose 1-phosphate + Maltotetraose in the cytosol. Maltodextrin phosphorylase (maltopentaose) (EC 2.4.1.1), encoded by WP_000081909.1 or HMPREF9535_RS04135. MetaNetX MNXR83380.
- Maltohexaose + phosphate <=> D-Glucose 1-phosphate + maltopentaose in the cytosol. Maltodextrin phosphorylase (maltohexaose) (EC 2.4.1.1), encoded by HMPREF9535_RS04135 or WP_000081909.1. MetaNetX MNXR39735.
- maltoheptaose + phosphate <=> D-Glucose 1-phosphate + Maltohexaose in the cytosol. Maltodextrin phosphorylase (maltoheptaose) (EC 2.4.1.1), encoded by HMPREF9535_RS04135 or WP_000081909.1. MetaNetX MNXR39736.
- Maltose + Maltohexaose => D-glucose + maltoheptaose in the cytosol. Amylomaltase (maltohexaose) (EC 2.4.1.25), encoded by HMPREF9535_RS04140 or HMPREF9535_RS04145. MetaNetX MNXR94166.
- Maltose + maltopentaose => D-glucose + Maltohexaose in the cytosol. Amylomaltase (maltopentaose) (EC 2.4.1.25), encoded by HMPREF9535_RS04145 or HMPREF9535_RS04140. MetaNetX MNXR94165.
- Maltose + Maltotetraose => D-glucose + maltopentaose in the cytosol. Amylomaltase (maltotetraose) (EC 2.4.1.25), encoded by HMPREF9535_RS04145 or HMPREF9535_RS04140. MetaNetX MNXR94164.
- H2O + Maltose 6-phosphate => D-Glucose 6-phosphate + D-glucose in the cytosol. maltose-6-phosphate hydrolase (EC 3.2.1.122), no gene assigned. MetaNetX MNXR93691.
- D-Glucose 6-phosphate + UDPglucose => H+ + alpha,alpha-Trehalose 6-phosphate + UDP in the cytosol. alpha,alpha-trehalose-phosphate synthase (UDP-forming) (EC 2.4.1.15), encoded by HMPREF9535_RS11070. MetaNetX MNXR69996.
- H2O + alpha,alpha-Trehalose 6-phosphate => D-Glucose 6-phosphate + D-glucose in the cytosol. trehalose-6-phosphate hydrolase (EC 3.2.1.93), encoded by HMPREF9535_RS05135. MetaNetX MNXR93690.
- H2O + alpha,alpha-Trehalose 6-phosphate => phosphate + Trehalose in the cytosol. trehalose-phosphatase (EC 3.1.3.12), encoded by WP_001295645.1 or HMPREF9535_RS11065. MetaNetX MNXR5121.
- Trehalose <=> Maltose in the cytosol. maltose trehalose isomerase (EC 5.4.99.16), encoded by HMPREF9535_RS12500 or WP_000064257.1. MetaNetX MNXR3648.
- Maltose + maltotriose => D-glucose + Maltotetraose in the cytosol. Amylomaltase (maltotriose) (EC 2.4.1.25), encoded by HMPREF9535_RS04145 or HMPREF9535_RS04140. MetaNetX MNXR94163.
- H2O + Maltose => 2 D-glucose in the cytosol. Alpha-Glucosidase (EC 3.2.1.20), encoded by (WP_000380841.1 or WP_000695465.1) or HMPREF9535_RS00340 or (WP_000281536.1 or HMPREF9535_RS11265 or WP_000648992.1 or HMPREF9535_RS10145). KEGG R00028; MetaNetX MNXR101350.
- Acetyl-CoA + Maltose <=> Acetyl-maltose + CoA in the cytosol. maltose O-acetyltransferase (EC 2.3.1.79), encoded by WP_000102564.1 or HMPREF9535_RS00630. MetaNetX MNXR3392.
- H2O + Trehalose => 2 D-glucose in the cytosol. Alpha, Alpha-Trehalase (EC 3.2.1.28), encoded by (WP_000934218.1 or HMPREF9535_RS13365) or HMPREF9535_RS15060 or (HMPREF9535_RS04760 or WP_000945878.1). KEGG R06103; MetaNetX MNXR95163.
- H2O + UDPglucose => D-Glucose 1-phosphate + 2 H+ + UMP in the cytosol. UDPglucose Pyrophosphohydrolase (EC 3.6.1.45, 3.6.1.8, 3.6.1.9), encoded by HMPREF9535_RS00735. KEGG R00287; MetaNetX MNXR105070.